Phenazine biosynthesis - Enterobacter cloacae ECNIH2
KEGG pathway ecle00405
Organism: Enterobacter cloacae ECNIH2 (Prokaryotes > Bacteria > Enterobacteria > Enterobacter)
Derived from the reference map by orthology, which does not show that the pathway is active here.
Class: Metabolism > Biosynthesis of other secondary metabolites

[Reactions]
(5S,6S)-6-Amino-5-hydroxycyclohexa-1,3-diene-1-carboxylate <=> (1R,6S)-6-Amino-5-oxocyclohex-2-ene-1-carboxylate (R09707, EC 5.3.3.17). Catalysed by trans-2,3-dihydro-3-hydroxyanthranilate isomerase: ECNIH2_10560.
Chorismate => Anthranilate. Chorismate + L-Glutamine <=> Anthranilate + Pyruvate + L-Glutamate (R00986, EC 4.1.3.27). Catalysed by anthranilate synthase component I: ECNIH2_12595.
